One subsystem of MEint3163_SEED_model (celawson87/reverseEcology), a genome-scale metabolic model of an organism or community that the file does not name: 8 reactions and 10 genes.
The model file names no subsystems; reactions are grouped by the subsystem or pathway that their identifiers have in BiGG, VMH, KEGG or MetaCyc, so a group may be only a fragment of its pathway.

- 2-Phospho-D-glycerate ⇌ H2O + Phosphoenolpyruvate in the cytosol_0. 2-Phospho-D-glycerate hydro-lyase (EC 4.2.1.11), encoded by kb|g.261651.CDS.655.
- H+ + Oxaloacetate + GTP → CO2 + Phosphoenolpyruvate + GDP in the cytosol_0. GTP:oxaloacetate carboxy-lyase (transphosphorylating) (EC 4.1.1.32), encoded by kb|g.261651.CDS.9.
- Ethanol + NAD ⇌ H+ + NADH + Acetaldehyde in the cytosol_0. Ethanol:NAD+ oxidoreductase (EC 1.1.1.1), encoded by kb|g.261651.CDS.115 or kb|g.261651.CDS.1210.
- 2-Phospho-D-glycerate ⇌ 3-Phosphoglycerate in the cytosol_0. 2-Phospho-D-glycerate 2,3-phosphomutase (EC 5.4.2.4), encoded by kb|g.261651.CDS.595 or kb|g.261651.CDS.684.
- D-glucose-6-phosphate ⇌ beta-D-Glucose 6-phosphate in the cytosol_0. alpha-D-Glucose 6-phosphate ketol-isomerase (EC 5.1.3.15), encoded by kb|g.261651.CDS.827.
- beta-D-Glucose 6-phosphate ⇌ D-fructose-6-phosphate in the cytosol_0. beta-D-Glucose 6-phosphate ketol-isomerase (EC 5.3.1.9), encoded by kb|g.261651.CDS.827.
- H+ + Pyruvate + TPP → 2-Hydroxyethyl-ThPP + CO2 in the cytosol_0. pyruvate:thiamin diphosphate acetaldehydetransferase (EC 2.2.1.6), encoded by (kb|g.261651.CDS.1172 and kb|g.261651.CDS.1173) or kb|g.261651.CDS.258.
- Lipoamide + 2-Hydroxyethyl-ThPP ⇌ S-Acetyldihydrolipoamide + TPP in the cytosol_0. 2-(alpha-Hydroxyethyl)thiamine diphosphate:lipoamide (EC 1.2.4.1), encoded by kb|g.261651.CDS.258.

Genes: kb|g.261651.CDS.655, kb|g.261651.CDS.827, kb|g.261651.CDS.9, kb|g.261651.CDS.1172, kb|g.261651.CDS.1173, kb|g.261651.CDS.258, kb|g.261651.CDS.115, kb|g.261651.CDS.1210, kb|g.261651.CDS.595, kb|g.261651.CDS.684

Subsystem: Glycolysis / Gluconeogenesis